One subsystem of EMBL GEMs Alloscardovia omnicolens DSM 21503, a genome-scale metabolic model of Alloscardovia omnicolens DSM 21503: 8 reactions and 8 genes.
The model file names no subsystems; reactions are grouped by the subsystem or pathway that their identifiers have in BiGG, VMH, KEGG or MetaCyc, so a group may be only a fragment of its pathway.

reaction | equation | compartment | EC | gene rule | PMID
Calcium transport via ABC system | ATP [cytosol] + H2O [cytosol] + Calcium [extracellular space] -> ADP [cytosol] + Calcium [cytosol] + H+ [cytosol] + Phosphate [cytosol] | several | 3.6.3.8 | G464_RS0101110 or G464_RS08650 | -
Cytochrome oxidase bo3 (ubiquinol-8: 4 protons) (periplasm) | 4 H+ [cytosol] + 0.5 O2 [cytosol] + Ubiquinol-8 [cytosol] -> H2O [cytosol] + Ubiquinone-8 [cytosol] + 4 H+ [periplasm] | several | - | - | -
Glucose dehydrogenase (ubiquinone-8 as acceptor) (periplasm) | Ubiquinone-8 [cytosol] + D-Glucose [periplasm] + H2O [periplasm] -> Ubiquinol-8 [cytosol] + D-Gluconate [periplasm] + H+ [periplasm] | several | - | - | -
NADPH Quinone Reductase (Ubiquinone-8) | H+ + NADPH + Ubiquinone-8 -> NADP+ + Ubiquinol-8 | cytosol | - | G464_RS0102845 | -
NADPH Quinone Reductase (Menaquinone-8) | H+ + Menaquinone 8 + NADPH -> Menaquinol 8 + NADP+ | cytosol | - | G464_RS0102845 | -
NAD transhydrogenase | NAD+ + NADPH -> NADH + NADP+ | cytosol | 1.6.1.3 | (G464_RS0107560 and G464_RS0107570) or (G464_RS0107565 and G464_RS0107560 and G464_RS0107570) | -
Thioredoxin reductase (NADPH) | H+ + NADPH + Oxidized thioredoxin -> NADP+ + Reduced thioredoxin | cytosol | 1.8.1.9 | trxB or trxA | -
Trithionate Reductase | Ubiquinol-8 [cytosol] + Trithionate [extracellular space] -> 4 H+ [cytosol] + Ubiquinone-8 [cytosol] + Sulfite [extracellular space] + Thiosulfate [extracellular space] | several | - | - | -

Subsystem: Oxidative Phosphorylation